A KEGG organism pathway
Organism: Streptococcus pneumoniae SPN034183 (serotype 3) (Prokaryotes > Bacteria > Bacilli > Streptococcus)
Genes are placed on KEGG's reference pathway by orthology. The organism may not use every step.

Reaction sequence 1
1) 5-Phospho-alpha-D-ribose 1-diphosphate + L-Glutamine => 5-Phosphoribosylamine. 5-Phosphoribosylamine + Diphosphate + L-Glutamate <=> L-Glutamine + 5-Phospho-alpha-D-ribose 1-diphosphate + H2O (R01072, EC 2.4.2.14). Catalysed by amidophosphoribosyltransferase: purF (SPN034183_00910).
2) 5-Phosphoribosylamine => 5'-Phosphoribosylglycinamide. ATP + 5-Phosphoribosylamine + Glycine <=> ADP + Orthophosphate + 5'-Phosphoribosylglycinamide (R04144, EC 6.3.4.13). Catalysed by phosphoribosylamine---glycine ligase: purD (SPN034183_00960).
3) 5'-Phosphoribosylglycinamide => 5'-Phosphoribosyl-N-formylglycinamide. 10-Formyltetrahydrofolate + 5'-Phosphoribosylglycinamide <=> Tetrahydrofolate + 5'-Phosphoribosyl-N-formylglycinamide (R04325, EC 2.1.2.2). Catalysed by phosphoribosylglycinamide formyltransferase 1: purN (SPN034183_00930).
4) 5'-Phosphoribosyl-N-formylglycinamide => 2-(Formamido)-N1-(5'-phosphoribosyl)acetamidine. ATP + 5'-Phosphoribosyl-N-formylglycinamide + L-Glutamine + H2O <=> ADP + Orthophosphate + 2-(Formamido)-N1-(5'-phosphoribosyl)acetamidine + L-Glutamate (R04463, EC 6.3.5.3). Catalysed by phosphoribosylformylglycinamidine synthase: SPN034183_00900.
5) 2-(Formamido)-N1-(5'-phosphoribosyl)acetamidine => Aminoimidazole ribotide. ATP + 2-(Formamido)-N1-(5'-phosphoribosyl)acetamidine <=> ADP + Orthophosphate + Aminoimidazole ribotide (R04208, EC 6.3.3.1). Catalysed by phosphoribosylformylglycinamidine cyclo-ligase: purM (SPN034183_00920).
6) Aminoimidazole ribotide => 5-Carboxyamino-1-(5-phospho-D-ribosyl)imidazole. ATP + Aminoimidazole ribotide + HCO3- <=> ADP + Orthophosphate + 5-Carboxyamino-1-(5-phospho-D-ribosyl)imidazole (R07404, EC 6.3.4.18). Catalysed by 5-(carboxyamino)imidazole ribonucleotide synthase: purK (SPN034183_00980).
7) 5-Carboxyamino-1-(5-phospho-D-ribosyl)imidazole <=> 1-(5-Phospho-D-ribosyl)-5-amino-4-imidazolecarboxylate (R07405, EC 5.4.99.18). Catalysed by 5-(carboxyamino)imidazole ribonucleotide mutase: purE (SPN034183_00970).
8) 1-(5-Phospho-D-ribosyl)-5-amino-4-imidazolecarboxylate <=> 1-(5'-Phosphoribosyl)-5-amino-4-(N-succinocarboxamide)-imidazole. ATP + 1-(5-Phospho-D-ribosyl)-5-amino-4-imidazolecarboxylate + L-Aspartate <=> ADP + Orthophosphate + 1-(5'-Phosphoribosyl)-5-amino-4-(N-succinocarboxamide)-imidazole (R04591, EC 6.3.2.6). Catalysed by phosphoribosylaminoimidazole-succinocarboxamide synthase: purC (SPN034183_00890).
9) 1-(5'-Phosphoribosyl)-5-amino-4-(N-succinocarboxamide)-imidazole <=> 1-(5'-Phosphoribosyl)-5-amino-4-imidazolecarboxamide. 1-(5'-Phosphoribosyl)-5-amino-4-(N-succinocarboxamide)-imidazole <=> Fumarate + 1-(5'-Phosphoribosyl)-5-amino-4-imidazolecarboxamide (R04559, EC 4.3.2.2). Catalysed by adenylosuccinate lyase: purB (SPN034183_01000).
10) 1-(5'-Phosphoribosyl)-5-amino-4-imidazolecarboxamide => 1-(5'-Phosphoribosyl)-5-formamido-4-imidazolecarboxamide. 10-Formyltetrahydrofolate + 1-(5'-Phosphoribosyl)-5-amino-4-imidazolecarboxamide <=> Tetrahydrofolate + 1-(5'-Phosphoribosyl)-5-formamido-4-imidazolecarboxamide (R04560, EC 2.1.2.3). Catalysed by phosphoribosylaminoimidazolecarboxamide formyltransferase / IMP cyclohydrolase: purH (SPN034183_00950).
11) 1-(5'-Phosphoribosyl)-5-formamido-4-imidazolecarboxamide <=> IMP. IMP + H2O <=> 1-(5'-Phosphoribosyl)-5-formamido-4-imidazolecarboxamide (R01127, EC 3.5.4.10). Catalysed by phosphoribosylaminoimidazolecarboxamide formyltransferase / IMP cyclohydrolase: purH.

Reaction sequence 2
1) IMP => Xanthosine 5'-phosphate. IMP + NAD+ + H2O <=> Xanthosine 5'-phosphate + NADH + H+ (R01130, EC 1.1.1.205). Catalysed by IMP dehydrogenase: guaB (SPN034183_19720).
2) Xanthosine 5'-phosphate => GMP. ATP + Xanthosine 5'-phosphate + Ammonia <=> AMP + Diphosphate + GMP (R01230, EC 6.3.5.2). Catalysed by GMP synthase (glutamine-hydrolysing): guaA (SPN034183_12700). Alternatively: ATP + Xanthosine 5'-phosphate + L-Glutamine + H2O <=> AMP + Diphosphate + GMP + L-Glutamate (R01231, EC 6.3.5.2). Catalysed by GMP synthase (glutamine-hydrolysing): guaA.
3) GMP <=> GDP. ATP + GMP <=> ADP + GDP (R00332, EC 2.7.4.8). Catalysed by guanylate kinase: gmk (SPN034183_15270).
4) GDP <=> GTP. ATP + GDP <=> ADP + GTP (R00330, EC 2.7.4.6). Catalysed by nucleoside-diphosphate kinase: ndk (SPN034183_17230).

Reaction sequence 3
1) IMP => N6-(1,2-Dicarboxyethyl)-AMP. GTP + IMP + L-Aspartate <=> GDP + Orthophosphate + N6-(1,2-Dicarboxyethyl)-AMP (R01135, EC 6.3.4.4). Catalysed by adenylosuccinate synthase: purA (SPN034183_00170).
2) N6-(1,2-Dicarboxyethyl)-AMP => AMP. N6-(1,2-Dicarboxyethyl)-AMP <=> Fumarate + AMP (R01083, EC 4.3.2.2). Catalysed by adenylosuccinate lyase: purB.
3) AMP <=> ADP. ATP + AMP <=> 2 ADP (R00127, EC 2.7.4.3). Catalysed by adenylate kinase: adk (SPN034183_02590).
4) ADP <=> ATP. ATP + NDP <=> ADP + Nucleoside triphosphate (R00331, EC 2.7.4.6). Catalysed by nucleoside-diphosphate kinase: ndk.

Reaction sequence 4
1) ADP => dADP. dADP + Thioredoxin disulfide + H2O <=> Thioredoxin + ADP (R02017, EC 1.17.4.1). Catalysed by ribonucleoside-diphosphate reductase alpha chain: SPN034183_10600; ribonucleoside-diphosphate reductase beta chain: SPN034183_10610.
2) dADP <=> dATP. ATP + dADP <=> ADP + dATP (R01137, EC 2.7.4.6). Catalysed by nucleoside-diphosphate kinase: ndk.
3) New starting compound: GDP => dGDP. dGDP + Thioredoxin disulfide + H2O <=> GDP + Thioredoxin (R02019, EC 1.17.4.1). Catalysed by ribonucleoside-diphosphate reductase alpha chain: SPN034183_10600; ribonucleoside-diphosphate reductase beta chain: SPN034183_10610.
4) dGDP <=> dGTP. ATP + dGDP <=> ADP + dGTP (R01857, EC 2.7.4.6). Catalysed by nucleoside-diphosphate kinase: ndk.
5) New starting compound: CDP => dCDP. dCDP + Thioredoxin disulfide + H2O <=> Thioredoxin + CDP (R02024, EC 1.17.4.1). Catalysed by ribonucleoside-diphosphate reductase alpha chain: SPN034183_10600; ribonucleoside-diphosphate reductase beta chain: SPN034183_10610.
6) dCDP => dCTP. ATP + dCDP <=> ADP + dCTP (R02326, EC 2.7.4.6). Catalysed by nucleoside-diphosphate kinase: ndk.
7) New starting compound: UDP => dUDP. dUDP + Thioredoxin disulfide + H2O <=> Thioredoxin + UDP (R02018, EC 1.17.4.1). Catalysed by ribonucleoside-diphosphate reductase alpha chain: SPN034183_10600; ribonucleoside-diphosphate reductase beta chain: SPN034183_10610.
8) dUDP => dUTP. ATP + dUDP <=> ADP + dUTP (R02331, EC 2.7.4.6). Catalysed by nucleoside-diphosphate kinase: ndk.

Further reactions
Inosine <=> Hypoxanthine. Inosine + Orthophosphate <=> Hypoxanthine + alpha-D-Ribose 1-phosphate (R01863, EC 2.4.2.1). Catalysed by purine-nucleoside phosphorylase: punA (SPN034183_07460); purine-nucleoside phosphorylase: deoD (SPN034183_07480).
Guanosine <=> Guanine. Guanosine + Orthophosphate <=> Guanine + alpha-D-Ribose 1-phosphate (R02147, EC 2.4.2.1). Catalysed by purine-nucleoside phosphorylase: punA; purine-nucleoside phosphorylase: deoD.
D-Ribose 5-phosphate => 5-Phospho-alpha-D-ribose 1-diphosphate. ATP + D-Ribose 5-phosphate <=> AMP + 5-Phospho-alpha-D-ribose 1-diphosphate (R01049, EC 2.7.6.1). Catalysed by ribose-phosphate pyrophosphokinase: prsA1 (SPN034183_00730), prsA2 (SPN034183_10040).
1-(5'-Phosphoribosyl)-5-amino-4-imidazolecarboxamide <=> 5-Amino-4-imidazolecarboxyamide. 1-(5'-Phosphoribosyl)-5-amino-4-imidazolecarboxamide + Diphosphate <=> 5-Amino-4-imidazolecarboxyamide + 5-Phospho-alpha-D-ribose 1-diphosphate (R04378, EC 2.4.2.7). Catalysed by adenine phosphoribosyltransferase: apt (SPN034183_13850).
Hypoxanthine => IMP. IMP + Diphosphate <=> Hypoxanthine + 5-Phospho-alpha-D-ribose 1-diphosphate (R01132, EC 2.4.2.8). Catalysed by hypoxanthine phosphoribosyltransferase: hpt (SPN034183_00120).
Adenine <=> Deoxyadenosine. Deoxyadenosine + Orthophosphate <=> Adenine + 2-Deoxy-D-ribose 1-phosphate (R02557, EC 2.4.2.1). Catalysed by purine-nucleoside phosphorylase: punA; purine-nucleoside phosphorylase: deoD.
dAMP <=> dADP. ATP + dAMP <=> ADP + dADP (R01547, EC 2.7.4.3). Catalysed by adenylate kinase: adk.
Deoxyinosine <=> Hypoxanthine. Deoxyinosine + Orthophosphate <=> Hypoxanthine + 2-Deoxy-D-ribose 1-phosphate (R02748, EC 2.4.2.1). Catalysed by purine-nucleoside phosphorylase: punA; purine-nucleoside phosphorylase: deoD.
AMP <=> Adenine. AMP + Diphosphate <=> Adenine + 5-Phospho-alpha-D-ribose 1-diphosphate (R00190, EC 2.4.2.7). Catalysed by adenine phosphoribosyltransferase: apt.
Adenosine <=> Adenine. Adenosine + Orthophosphate <=> Adenine + alpha-D-Ribose 1-phosphate (R01561, EC 2.4.2.1). Catalysed by purine-nucleoside phosphorylase: punA; purine-nucleoside phosphorylase: deoD.
Xanthine => Xanthosine 5'-phosphate. Xanthosine 5'-phosphate + Diphosphate <=> Xanthine + 5-Phospho-alpha-D-ribose 1-diphosphate (R02142, EC 2.4.2.22, 2.4.2.8). Catalysed by hypoxanthine phosphoribosyltransferase: hpt; xanthine phosphoribosyltransferase: xpt (SPN034183_16230).
Xanthosine <=> Xanthine. Xanthosine + Orthophosphate <=> Xanthine + alpha-D-Ribose 1-phosphate (R02297, EC 2.4.2.1). Catalysed by purine-nucleoside phosphorylase: punA; purine-nucleoside phosphorylase: deoD.
Carbamoyl phosphate => HCO3- + Ammonia. ATP + Ammonia + HCO3- <=> ADP + Carbamoyl phosphate + H2O (R00150, EC 2.7.2.2). Catalysed by carbamate kinase: arcC (SPN034183_19000).
P1,P4-Bis(5'-adenosyl)tetraphosphate => ADP. P1,P4-Bis(5'-adenosyl)tetraphosphate + H2O <=> 2 ADP (R00125, EC 3.6.1.41). Catalysed by bis(5'-nucleosyl)-tetraphosphatase (symmetrical): SPN034183_15340.
ATP => dATP. ATP + Formate <=> dATP + CO2 + H2O (R11634, EC 1.1.98.6). Catalysed by ribonucleoside-triphosphate reductase (formate): nrdD (SPN034183_02320).
GMP => IMP. IMP + Ammonia + NADP+ <=> GMP + NADPH + H+ (R01134, EC 1.7.1.7). Catalysed by GMP reductase: SPN034183_11180.
Guanine => GMP. GMP + Diphosphate <=> Guanine + 5-Phospho-alpha-D-ribose 1-diphosphate (R01229, EC 2.4.2.22, 2.4.2.8). Catalysed by hypoxanthine phosphoribosyltransferase: hpt; xanthine phosphoribosyltransferase: xpt.
dGTP => dGMP. dGTP + H2O <=> dGMP + Diphosphate (R01855, EC 3.6.1.-). Catalysed by XTP/dITP diphosphohydrolase: SPN034183_16540.
dGMP <=> dGDP. ATP + dGMP <=> ADP + dGDP (R02090, EC 2.7.4.8). Catalysed by guanylate kinase: gmk.
N6-Succino-2-amino-2'-deoxyadenylate => dZMP. N6-Succino-2-amino-2'-deoxyadenylate <=> dZMP + Fumarate (R12851, EC 4.3.2.2). Catalysed by adenylosuccinate lyase: purB.
dZMP => dZDP. dZMP + ATP <=> dZDP + ADP (R12852, EC 2.7.4.8). Catalysed by guanylate kinase: gmk.
dZDP => dZTP. dZDP + ATP <=> dZTP + ADP (R12853, EC 2.7.4.6). Catalysed by nucleoside-diphosphate kinase: ndk.
Deoxyguanosine <=> Guanine. Deoxyguanosine + Orthophosphate <=> Guanine + 2-Deoxy-D-ribose 1-phosphate (R01969, EC 2.4.2.1). Catalysed by purine-nucleoside phosphorylase: punA; purine-nucleoside phosphorylase: deoD.
GTP => Guanosine 3'-diphosphate 5'-triphosphate. ATP + GTP <=> AMP + Guanosine 3'-diphosphate 5'-triphosphate (R00429, EC 2.7.6.5). Catalysed by GTP diphosphokinase / guanosine-3',5'-bis(diphosphate) 3'-diphosphatase: relA (SPN034183_14410); GTP pyrophosphokinase: SPN034183_10060.
Guanosine 3',5'-bis(diphosphate) <=> GDP. Guanosine 3',5'-bis(diphosphate) + H2O <=> GDP + Diphosphate (R00336, EC 3.1.7.2). Catalysed by GTP diphosphokinase / guanosine-3',5'-bis(diphosphate) 3'-diphosphatase: relA.
GTP => dGTP. GTP + Formate <=> dGTP + CO2 + H2O (R11633, EC 1.1.98.6). Catalysed by ribonucleoside-triphosphate reductase (formate): nrdD.
IDP <=> ITP. ATP + IDP <=> ADP + ITP (R00722, EC 2.7.4.6). Catalysed by nucleoside-diphosphate kinase: ndk.
ITP => IMP. ITP + H2O <=> IMP + Diphosphate (R00720, EC 3.6.1.66). Catalysed by XTP/dITP diphosphohydrolase: SPN034183_16540.
ADP-ribose => D-Ribose 5-phosphate. ADP-ribose + H2O <=> AMP + D-Ribose 5-phosphate (R01054, EC 3.6.1.13, 3.6.1.-). Catalysed by ADP-ribose diphosphatase: SPN034183_08900.
alpha-D-Ribose 1-phosphate <=> D-Ribose 5-phosphate (R01057, EC 5.4.2.2, 5.4.2.7). Catalysed by phosphoglucomutase: pgm (SPN034183_03680), pgmA (SPN034183_13100); phosphopentomutase: deoB (SPN034183_07440).
XTP => Xanthosine 5'-phosphate. XTP + H2O <=> Xanthosine 5'-phosphate + Diphosphate (R02720, EC 3.6.1.66). Catalysed by XTP/dITP diphosphohydrolase: SPN034183_16540.
dIDP <=> dITP. ATP + dIDP <=> ADP + dITP (R03530, EC 2.7.4.6). Catalysed by nucleoside-diphosphate kinase: ndk.
dITP => 2'-Deoxyinosine 5'-phosphate. dITP + H2O <=> 2'-Deoxyinosine 5'-phosphate + Diphosphate (R03531, EC 3.6.1.66). Catalysed by XTP/dITP diphosphohydrolase: SPN034183_16540.

Name of this pathway: Purine metabolism - Streptococcus pneumoniae SPN034183 (serotype 3)
KEGG pathway spnu00230
Class: Metabolism > Nucleotide metabolism

Modules complete in this genome
De novo purine biosynthesis, PRPP + glutamine => IMP (M00048)
Adenine ribonucleotide biosynthesis, IMP => ADP,ATP (M00049)
Guanine ribonucleotide biosynthesis, IMP => GDP,GTP (M00050)
Deoxyribonucleotide biosynthesis, ADP/GDP/CDP/UDP => dATP/dGTP/dCTP/dUTP (M00053)
PRPP biosynthesis, ribose-5P => PRPP (M00005)
